Artificial reactions in Homo sapiens
Subsystem of blankName (saracardoso/Metabolic_Models), a genome-scale metabolic model of Homo sapiens. It holds 9 reactions.

reaction | equation | compartment | EC | gene rule | PMID
MAR09725 | NADP+ [cytosol] + NADPH [nucleus] <-> NADP+ [nucleus] + NADPH [cytosol] | several | - | - | -
MAR00035 | (1aalpha,2beta,3alpha,11calpha)-1a,2,3,11c-tetrahydro-6,11-dimethylbenzo[6,7]phenanthro[3,4-b]oxirene-2,3-diol [cytosol] + (1R)-hydroxy-(2R)-glutathionyl-1,2-dihydronaphthalene [cytosol] + (1S)-hydroxy-(2S)-glutathionyl-1,2-dihydronaphthalene [cytosol] + 1,2-dihydroxy-3,4-epoxy-1,2,3,4-tetrahydronaphthalene [cytosol] + 1,2-naphthoquinone [cytosol] + 1,4-naphthoquinone [cytosol] + 1-naphthylamine [cytosol] + 1-nitro-5,6-dihydroxy-dihydronaphthalene [cytosol] + 1-nitro-5-glutathionyl-6-hydroxy-5,6-dihydronaphthalene [cytosol] + 1-nitro-5-hydroxy-6-glutathionyl-5,6-dihydronaphthalene [cytosol] + 1-nitro-7-glutathionyl-8-hydroxy-7,8-dihydronaphthalene [cytosol] + 1-nitro-7-hydroxy-8-glutathionyl-7,8-dihydronaphthalene [cytosol] + 2,2-dichloro-1,1-ethanediol [cytosol] + 2,3-dihydro-2-S-glutathionyl-3-hydroxy bromobenzene [cytosol] + 2-bromophenol [cytosol] + 3,4-dihydro-3-hydroxy-4-S-glutathionyl bromobenzene [cytosol] + 3-succinoylpyridine [cytosol] + 4-(methylnitrosamino)-1-(1-oxido-3-pyridinyl)-1-butanone [cytosol] + 4-(methylnitrosamino)-1-(3-pyridyl)-1-butanol glucuronide [cytosol] + 4-(methylnitrosamino)-1-(3-pyridyl-N-oxide)-1-butanol [cytosol] + 4,5-dihydro-4-hydroxy-5-S-glutathionyl-benzo[a]pyrene [cytosol] + 4-bromo-3,5-cyclohexadiene-1,2-dione [cytosol] + 6-[2,3-dihydroxy-1-(hydroxymethyl)propyl]-1,2-dihydro-7-hydroxy-9-methoxy-cyclopenta[c][1]benzopyran-3,4-dione [cytosol] + 7,8-dihydro-7-hydroxy-8-S-glutathionyl-benzo[a]pyrene [cytosol] + 7-hydroxymethyl-12-methylbenz[a]anthracene sulfate [cytosol] + 9-hydroxybenzo[a]pyrene-4,5-oxide [cytosol] + aflatoxin B1-endo-8,9-epoxide [cytosol] + aflatoxin B1-exo-8,9-epoxide-GSH [cytosol] + aflatoxin M1-8,9-epoxide [cytosol] + aflatoxin Q1 [cytosol] + benzo[a]pyrene-7,8-dihydrodiol-9,10-oxide [cytosol] + dichloroacetate [cytosol] + gamma-hydroxy-3-pyridinebutanoate [cytosol] + 2 hydrobromic acid [cytosol] + hydrochloride [cytosol] + nitrogen [cytosol] + NNAL-N-glucuronide [cytosol] + N-nitrosomethanamine [cytosol] + S-(1,2-dichlorovinyl)glutathione [cytosol] + S-(2,2-dichloro-1-hydroxy)ethyl glutathione [cytosol] + S-(2-hydroxyethyl)glutathione [cytosol] + trans-5,6-dihydro-5,6-dihydroxy-7,12-dimethylbenz[a]anthracene [cytosol] + trichloroethanol glucuronide [cytosol] -> xenobiotics [extracellular] | several | - | - | - Closed in the default model.
MAR00036 | (11R)-HPETE [cytosol] + (13E)-11alpha-hydroxy-9,15-dioxoprost-13-enoate [cytosol] + (13E)-tetranor-16-carboxy-LTE4 [peroxisome] + (18R)-hydroxy-(5Z,8Z,11Z,14Z,16E)-eicosapentaenoic acid [cytosol] + 10,11-dihydro-12R-hydroxy-LTC4 [cytosol] + 10,11-dihydro-12R-hydroxy-LTC4 [mitochondria] + 10,11-dihydro-12R-hydroxy-LTC4 [peroxisome] + 10-HETE [cytosol] + 10-HETE [endoplasmic reticulum] + 10-hydroxy-octadec-(12Z)-enoate-9-beta-D-glucuronide [cytosol] + 10-hydroxy-octadec-(12Z)-enoate-9-beta-D-glucuronide [endoplasmic reticulum] + 11,12,15-THETA [cytosol] + 11,12-DHET [cytosol] + 11,12-dihydroxy-(5E,7E,9E,14Z)-eicosatetraenoate [cytosol] + 11,14,15-THETA [cytosol] + 11,15-cyclo-8,12,14-trihydroxy-(5Z,9E)-eicosadienoic acid [cytosol] + 11beta-hydroxyandrost-4-ene-3,17-dione [cytosol] + 11beta-hydroxyandrost-4-ene-3,17-dione [mitochondria] + 11beta-hydroxyandrost-4-ene-3,17-dione [endoplasmic reticulum] + 11-dehydro-thromboxane B2 [cytosol] + 11-HETE [cytosol] + 11-HpODE [cytosol] + 11-trans-LTE4 [cytosol] + 12(R)-HPETE [cytosol] + 12(S)-HHT [cytosol] + 12,20-diHETE [cytosol] + 12,20-diHETE [endoplasmic reticulum] + 12,20-dioxo-LTB4 [cytosol] + 12-epi-LTB4 [cytosol] + 12-hetre [cytosol] + 12-hydroperoxyeicosatetraenoate-glyceryl-ester [cytosol] + 12-hydroxy-13-O-D-glucuronoside-octadec-(9Z)-enoate [cytosol] + 12-hydroxy-13-O-D-glucuronoside-octadec-(9Z)-enoate [endoplasmic reticulum] + 12-hydroxy-arachidonate [endoplasmic reticulum] + 12-O-D-glucuronoside-13-hydroxyoctadec-(9Z)-enoate [cytosol] + 12-O-D-glucuronoside-13-hydroxyoctadec-(9Z)-enoate [endoplasmic reticulum] + 12-oxo-10,11-dihydro-20-COOH-LTB4 [cytosol] + 12-oxo-10,11-dihydro-20-COOH-LTB4 [endoplasmic reticulum] + 12-oxo-c-LTB3 [endoplasmic reticulum] + 12-oxoETE [cytosol] + 13(S)-HODE [cytosol] + 13,14-dihydro-15-keto-PGD2 [cytosol] + 13,14-dihydro-lipoxin A4 [cytosol] + 13-cis-retinoyl-beta-D-glucuronide [endoplasmic reticulum] + 13-HETE [cytosol] + 14,15-DHET [cytosol] + 14,15-EET [endoplasmic reticulum] + 15(S)-HEPE [cytosol] + 15(S)-HETrE [cytosol] + 15-deoxy-delta-12,14-PGD2 [cytosol] + 15-deoxy-delta-12,14-PGJ2 [cytosol] + 15-deoxy-PGD2 [cytosol] + 15-epi-lipoxin A4 [cytosol] + 15-epi-lipoxin A4 [peroxisome] + 15-epi-lipoxin A4 [endoplasmic reticulum] + 15-epi-lipoxin A5 [cytosol] + 15-epi-lipoxin A5 [peroxisome] + 15-epi-lipoxin A5 [endoplasmic reticulum] + 15-epi-lipoxin B4 [cytosol] + 15-epi-lipoxin B4 [peroxisome] + 15-epi-lipoxin B4 [endoplasmic reticulum] + 15-epi-lipoxin B5 [cytosol] + 15-epi-lipoxin B5 [peroxisome] + 15-epi-lipoxin B5 [endoplasmic reticulum] + 15-keto-prostaglandin F2alpha [cytosol] + 15-oxo-prostaglandin E2-glyceryl ester [cytosol] + 16(R)-HETE [cytosol] + 16,18-oxo-18-CoA-dinor-LTE4 [peroxisome] + 17-HETE [cytosol] + 18-COOH-LTB4 [mitochondria] + 18-COOH-LTE4 [peroxisome] + 18-HETE [cytosol] + 18-hydroxy-arachidonate [endoplasmic reticulum] + 19(S)-HETE [cytosol] + 20-hydroxy-5S-HETE [cytosol] + 20-hydroxy-LTB5 [cytosol] + 20-hydroxy-LTB5 [endoplasmic reticulum] + 20-OH-hepoxilin A3 [cytosol] + 20-OH-hepoxilin A3 [endoplasmic reticulum] + 20-trihydroxy-LTB4 [cytosol] + 3(S),10(R)-OH-octadeca-6-trans-4,12-cis-trienoate [mitochondria] + 3(S),10(R)-OH-octadeca-6-trans-4,12-cis-trienoate [peroxisome] + 5(S),6(S)-epoxy-15(R)-HEPE [nucleus] + 5(S)-HEPE [peroxisome] + 5(S)-HpEPE [nucleus] + 5,12,18R-TriHEPE [cytosol] + 5,12,20-TriHETE [cytosol] + 5,12-dihydroxy-(6E)-LTB5 [cytosol] + 5,15-DiHETE [cytosol] + 5,6-DHET [cytosol] + 5,6-EET [endoplasmic reticulum] + 5,6-epoxy-(8Z)-tetradecenoic acid [cytosol] + 5-oxo-12(R)-hydroxy-eicosa-(8E,10E,14Z)-trienoyl-CoA [cytosol] + 5-oxo-12(R)-hydroxy-eicosa-(8E,10E,14Z)-trienoyl-CoA [endoplasmic reticulum] + 5-oxo-12(S)-hydroxy-eicosa-(8E,10E,14Z)-trienoyl-CoA [cytosol] + 5-oxo-12(S)-hydroxy-eicosa-(8E,10E,14Z)-trienoyl-CoA [endoplasmic reticulum] + 6,7-dihydro-12-epi-LTB4 [cytosol] + 6,7-dihydro-12-epi-LTB4 [mitochondria] + 6,7-dihydro-12-epi-LTB4 [peroxisome] + 6,7-dihydro-LTB4 [cytosol] + 6,7-dihydro-LTB4 [mitochondria] + 6,7-dihydro-LTB4 [peroxisome] + 6,7-dihydro-LTB4 [endoplasmic reticulum] + 6-oxo-prostaglandin E1 [cytosol] + 6-oxo-prostaglandin F1alpha [endoplasmic reticulum] + 6-trans-12-epi-LTB4 [cytosol] + 6-trans-12-epi-LTB4 [mitochondria] + 6-trans-12-epi-LTB4 [peroxisome] + 6-trans-LTB4 [cytosol] + 6-trans-LTB4 [mitochondria] + 6-trans-LTB4 [peroxisome] + 7-HETE [cytosol] + 8(S)-HETE [cytosol] + 8,9-DHET [cytosol] + 8,9-EET [endoplasmic reticulum] + 8,9-epoxy-(5Z)-tetradecenoic acid [cytosol] + 8-HETE [cytosol] + 9-HETE [cytosol] + hepoxilin A3-c [cytosol] + hepoxilin A3-c [peroxisome] + leukotriene D5 [cytosol] + lipoxin A4 [nucleus] + lipoxin A4 [peroxisome] + lipoxin A4 [endoplasmic reticulum] + lipoxin B4 [peroxisome] + lipoxin B4 [endoplasmic reticulum] + malonic-dialdehyde [cytosol] + N-acetyl-LTE4 [cytosol] + N-acetyl-LTE4 [nucleus] + omega-carboxy-trinor-LTB4 [mitochondria] + omega-carboxy-trinor-LTB4 [peroxisome] + prostaglandin E2 [endoplasmic reticulum] + prostaglandin E3 [nucleus] + prostaglandin H1 [endoplasmic reticulum] + prostaglandin J2 [endoplasmic reticulum] + prostaglandin-PGB2-glyceryl ester [cytosol] + prostaglandin-PGE2-1-glyceryl ester [cytosol] + prostaglandin-PGE2-3-glyceryl ester [cytosol] + S-(11-hydroxy-9-deoxy-delta12-PGD2)-glutathione [cytosol] + S-(11-OH-9-deoxy-delta9,12-PGD2)-glutathione [cytosol] + S-(PGA1)-glutathione [cytosol] + S-(PGA2)-glutathione [cytosol] + S-(PGJ2)-glutathione [cytosol] + trioxilin A3 [cytosol] + trioxilin A3 [peroxisome] + trioxilin A3 [endoplasmic reticulum] + trioxilin B3 [cytosol] -> arachidonate derivatives [extracellular] | several | - | - | -
MAR00037 | 16alpha-hydroxyestrone [cytosol] + 16alpha-hydroxyestrone [endoplasmic reticulum] + 19-hydroxytestosterone [endoplasmic reticulum] + 21-hydroxyallopregnanolone [cytosol] + 27alpha-hydroxy-7-dehydrocholesterol [cytosol] + 2-hydroxy-17beta-estradiol-1-S-glutathione [cytosol] + 2-hydroxy-17beta-estradiol-1-S-glutathione [mitochondria] + 2-hydroxy-17beta-estradiol-1-S-glutathione [peroxisome] + 2-hydroxy-17beta-estradiol-1-S-glutathione [endoplasmic reticulum] + 2-hydroxy-17beta-estradiol-4-S-glutathione [cytosol] + 2-hydroxy-17beta-estradiol-4-S-glutathione [mitochondria] + 2-hydroxy-17beta-estradiol-4-S-glutathione [peroxisome] + 2-hydroxy-17beta-estradiol-4-S-glutathione [endoplasmic reticulum] + 2-hydroxy-3-methoxy-17beta-estradiol [cytosol] + 2-hydroxy-3-methoxyestrone [cytosol] + 2-hydroxyestradiol-17beta [lysosome] + 2-hydroxyestradiol-17beta [endoplasmic reticulum] + 2-hydroxyestrone-1-S-glutathione [cytosol] + 2-hydroxyestrone-1-S-glutathione [mitochondria] + 2-hydroxyestrone-1-S-glutathione [peroxisome] + 2-hydroxyestrone-1-S-glutathione [endoplasmic reticulum] + 2-hydroxyestrone-4-S-glutathione [cytosol] + 2-hydroxyestrone-4-S-glutathione [mitochondria] + 2-hydroxyestrone-4-S-glutathione [peroxisome] + 2-hydroxyestrone-4-S-glutathione [endoplasmic reticulum] + 2-methoxyestradiol-17beta [cytosol] + 2-methoxyestrone [cytosol] + 2-methoxyestrone [endoplasmic reticulum] + 3alpha,7alpha,12alpha,25-tetrahydroxy-5beta-cholestane-24-one [endoplasmic reticulum] + 3alpha-hydroxy-5alpha-pregnan-20-one [cytosol] + 3-monoiodo-L-thyronine [endoplasmic reticulum] + 3-O-methyldopa [cytosol] + 4-(2-amino-3-hydroxyphenyl)-4-oxobutanoic acid-O-glucoside [cytosol] + 4-(methylnitrosamino)-1-(1-oxido-3-pyridinyl)-1-butanone [cytosol] + 4,6,7-trihydroxy-1,2,3,4-tetrahydroisoquinoline [cytosol] + 4,6-dihydroxyquinoline [cytosol] + 4,8-dihydroxyquinoline [cytosol] + 4-hydroxy-17beta-estradiol-2-S-glutathione [cytosol] + 4-hydroxy-17beta-estradiol-2-S-glutathione [mitochondria] + 4-hydroxy-17beta-estradiol-2-S-glutathione [peroxisome] + 4-hydroxy-17beta-estradiol-2-S-glutathione [endoplasmic reticulum] + 4-hydroxy-2-nonenal [cytosol] + 4-hydroxyestrone-2-S-glutathione [cytosol] + 4-hydroxyestrone-2-S-glutathione [mitochondria] + 4-hydroxyestrone-2-S-glutathione [peroxisome] + 4-hydroxyestrone-2-S-glutathione [endoplasmic reticulum] + 4-methoxy-17beta-estradiol [cytosol] + 4-methoxyestrone [cytosol] + estrone-2,3-semiquinone [endoplasmic reticulum] + estrone-3,4-semiquinone [endoplasmic reticulum] + methaneselenol [cytosol] -> steroids [extracellular] | several | - | - | - Closed in the default model.
Protein pool for biomass reaction | 0.0721 glycyl-tRNA(gly) + 0.0801 L-alanyl-tRNA(ala) + 0.0512 L-arginyl-tRNA(arg) + 0.0375 L-asparaginyl-tRNA(asn) + 0.0556 L-aspartyl-tRNA(asp) + 0.0183 L-cysteinyl-tRNA(cys) + 0.0428 L-glutaminyl-tRNA(gln) + 0.0783 L-glutamyl-tRNA(glu) + 0.0228 L-histidyl-tRNA(his) + 0.0442 L-isoleucyl-tRNA(ile) + 0.0911 L-leucyl-tRNA(leu) + 0.0719 L-lysyl-tRNA(lys) + 0.0222 L-methionyl-tRNA(met) + 0.0368 L-phenylalanyl-tRNA(phe) + 0.051 L-prolyl-tRNA(pro) + 0.0661 L-seryl-tRNA(ser) + 0.0535 L-threonyl-tRNA(thr) + 0.0098 L-tryptophanyl-tRNA(trp) + 0.0281 L-tyrosyl-tRNA(tyr) + 0.0667 L-valyl-tRNA(val) -> 0.0801 tRNA(ala) + 0.0512 tRNA(arg) + 0.0375 tRNA(asn) + 0.0556 tRNA(asp) + 0.0183 tRNA(cys) + 0.0428 tRNA(gln) + 0.0783 tRNA(glu) + 0.0721 tRNA(gly) + 0.0228 tRNA(his) + 0.0442 tRNA(ile) + 0.0911 tRNA(leu) + 0.0719 tRNA(lys) + 0.0222 tRNA(met) + 0.0368 tRNA(phe) + 0.051 tRNA(pro) + 0.0661 tRNA(ser) + 0.0535 tRNA(thr) + 0.0098 tRNA(trp) + 0.0281 tRNA(tyr) + 0.0667 tRNA(val) + protein pool biomass | cytosol | - | - | -
Generic human cell biomass reaction | 45 ATP [cytosol] + 0.0267 DNA [nucleus] + 45 H2O [cytosol] + 0.1124 RNA [cytosol] + 0.4062 glycogen [cytosol] + 0.0012 cofactor pool biomass [cytosol] + 5.3375 protein pool biomass [cytosol] + 0.2212 lipid pool biomass [cytosol] + 0.4835 metabolite pool biomass [cytosol] -> 45 H+ [cytosol] + 45 Pi [cytosol] + biomass [cytosol] | several | - | - | -
Lipid pool for biomass reaction | 0.1155 cholesterol + 0.0115 cholesterol-ester pool + 0.0205 CL pool + 0.5029 PC-LD pool + 0.1905 PE-LD pool + 0.0692 PI pool + 0.019 PS-LD pool + 0.0613 SM pool + 0.0096 PG-CL pool -> lipid pool biomass | cytosol | - | - | -
Small metabolite pool for biomass reaction | 0.0043 (S)-dihydroorotate + 0.0014 2,3-bisphospho-D-glycerate + 0.0022 3-phospho-D-glycerate + 0.0025 3-phosphoserine + 0.0002 acetyl-CoA + 0.0033 ADP + 0.0046 AKG + 0.0404 alanine + 0.0002 AMP + 0.0015 arginine + 0.0012 asparagine + 0.0865 aspartate + 0.0271 ATP + 0.0034 citrate + 0.0234 CoA + 0.0052 CTP + 0.0005 cysteine + 0.0001 dAMP + 0.0002 dCMP + 0.0094 DHAP + 0.0088 fructose-1,6-bisphosphate + 0.0006 fructose-6-phosphate + 0.0028 fumarate + 0.0008 GAP + 0.0002 GDP + 0.0039 glucose-6-phosphate + 0.3694 glutamate + 0.0998 glutamine + 0.0215 glycine + 0.0001 GMP + 0.0179 GSH + 0.0001 GSSG + 0.0039 GTP + 0.0024 histidine + 0.0002 isocitrate + 0.0102 isoleucine + 0.0102 leucine + 0.0029 lysine + 0.0081 malate + 0.0037 methionine + 0.0029 NAD+ + 0.0004 NADH + 0.0002 NADP+ + 0.0004 NADPH + 0.0049 phenylalanine + 0.0102 phenylpyruvate + 0.0071 proline + 0.034 pyruvate + 0.0002 ribose-5-phosphate + 0.0282 serine + 0.0388 threonine + 0.001 tryptophan + 0.0054 tyrosine + 0.0008 UDP + 0.0088 UDP-glucose + 0.0006 UDP-glucuronate + 0.052 UDP-N-acetylglucosamine + 0.0102 UTP + 0.0088 valine -> metabolite pool biomass | cytosol | - | - | -
Cofactors and vitamins pool for biomass reaction | 0.0345 11-cis-retinol [cytosol] + 0.0172 18-hydroxy-all-trans-retinoate [cytosol] + 0.0172 18-hydroxy-all-trans-retinoate [endoplasmic reticulum] + 0.0172 24-oxo-1alpha,23,25-trihydroxyvitamin D3 [cytosol] + 0.0172 24-oxo-1alpha,23,25-trihydroxyvitamin D3 [mitochondria] + 0.0172 25-hydroxyvitamin D3-26,23-lactone [cytosol] + 0.0172 25-hydroxyvitamin D3-26,23-lactone [mitochondria] + 0.0345 3-carboxy-alpha-chromanol [cytosol] + 0.0172 4-hydroxyvitamin A1 [cytosol] + 0.0172 4-hydroxyvitamin A1 [endoplasmic reticulum] + 0.0172 4-OH-13-cis-retinal [cytosol] + 0.0172 4-OH-13-cis-retinal [endoplasmic reticulum] + 0.0172 4-OH-retinal [cytosol] + 0.0172 4-OH-retinal [endoplasmic reticulum] + 0.0345 4-oxo-13-cis-retinoate [endoplasmic reticulum] + 0.0172 4-oxo-9-cis-retinal [cytosol] + 0.0172 4-oxo-9-cis-retinal [endoplasmic reticulum] + 0.0172 4-oxo-9-cis-retinoyl-beta-glucuronide [cytosol] + 0.0172 4-oxo-9-cis-retinoyl-beta-glucuronide [endoplasmic reticulum] + 0.0172 4-oxo-all-trans-retinoate [cytosol] + 0.0172 4-oxo-all-trans-retinoate [endoplasmic reticulum] + 0.0345 4-oxoretinol [cytosol] + 0.0345 5,8-epoxy-13-cis-retinoate [cytosol] + 0.0345 9-cis-retinol [cytosol] + 0.0345 biotin [cytosol] + 0.0345 cobamide-coenzyme [mitochondria] + 0.0345 FADH2 [cytosol] + 0.0345 gamma-CEHC-glucuronide [cytosol] + 0.0345 heme [mitochondria] + 0.0345 L-carnitine [cytosol] + 0.0345 lipoic acid [cytosol] + 0.0345 N-retinylidene-N-retinylethanolamine [cytosol] + 0.0345 pyridoxal-phosphate [cytosol] + 0.0345 riboflavin [cytosol] + 0.0345 tetrahydrobiopterin [cytosol] + 0.0345 THF [cytosol] + 0.0345 thiamin-PP [cytosol] + 0.0345 ubiquinol [mitochondria] -> cofactor pool biomass [cytosol] | several | - | - | -